Metabolic pathways - Chlamydia muridarum Nigg (part 2 of 3)
KEGG pathway cmu01100
Organism: Chlamydia muridarum Nigg (Prokaryotes > Bacteria > Chlamydiota > Chlamydia)
Projected from a reference pathway through KEGG orthologs, so not all of it need apply to this organism.

Reductive pentose phosphate cycle (Calvin cycle) (module M00165, partly present):
(2) 3-Phospho-D-glycerate <=> 3-Phospho-D-glyceroyl phosphate. Reaction R01512 (pgk), as in step 3 of module M00002.
(3) 3-Phospho-D-glyceroyl phosphate <=> D-Glyceraldehyde 3-phosphate. Reaction R01061 (gap), as in step 2 of module M00002.
(4) D-Glyceraldehyde 3-phosphate <=> Glycerone phosphate. Reaction R01015 (tpi), as in step 1 of module M00002.
(5) D-Glyceraldehyde 3-phosphate + Glycerone phosphate <=> D-Fructose 1,6-bisphosphate. D-Fructose 1,6-bisphosphate <=> Glycerone phosphate + D-Glyceraldehyde 3-phosphate (R01068, EC 4.1.2.13). Catalysed by fructose-bisphosphate aldolase, class I: fbaB (TC_0487).
(6) D-Fructose 1,6-bisphosphate <=> D-Fructose 6-phosphate. Reaction R00762. No gene is listed for this step.
(7) D-Fructose 6-phosphate + D-Glyceraldehyde 3-phosphate <=> D-Erythrose 4-phosphate + D-Xylulose 5-phosphate. Reaction R01067 (tkt), as in step 8 of module M00004.
(8) D-Erythrose 4-phosphate + Glycerone phosphate <=> Sedoheptulose 1,7-bisphosphate. Sedoheptulose 1,7-bisphosphate <=> Glycerone phosphate + D-Erythrose 4-phosphate (R01829, EC 4.1.2.13). Catalysed by fructose-bisphosphate aldolase, class I: fbaB.
(9) From the product of step 7: D-Erythrose 4-phosphate + D-Fructose 6-phosphate <=> Sedoheptulose 7-phosphate + D-Glyceraldehyde 3-phosphate. Reaction R08575 (tal), as in step 7 of module M00004.
(10) From the product of step 8: Sedoheptulose 1,7-bisphosphate <=> Sedoheptulose 7-phosphate. Reaction R01845. No gene is listed for this step.
(11) Sedoheptulose 7-phosphate + D-Glyceraldehyde 3-phosphate <=> D-Ribose 5-phosphate + D-Xylulose 5-phosphate. Reaction R01641 (tkt), as in step 6 of module M00004.
(12) D-Ribose 5-phosphate <=> D-Ribulose 5-phosphate. Reaction R01056 (rpiA), as in step 5 of module M00004.
(13) From the product of step 11: D-Xylulose 5-phosphate <=> D-Ribulose 5-phosphate. Reaction R01529 (rpe), as in step 4 of module M00004.
(14) D-Ribulose 5-phosphate <=> D-Ribulose 1,5-bisphosphate. Reaction R01523. No gene is listed for this step.

Riboflavin biosynthesis, plants and bacteria, GTP => riboflavin/FMN/FAD (module M00125, partly present):
(1) GTP <=> 2,5-Diamino-6-(5-phospho-D-ribosylamino)pyrimidin-4(3H)-one. Reaction R00425 (ribA_B), as in step 1 of module M00840.
(2) 2,5-Diamino-6-(5-phospho-D-ribosylamino)pyrimidin-4(3H)-one <=> 5-Amino-6-(5'-phosphoribosylamino)uracil. 2,5-Diamino-6-(5-phospho-D-ribosylamino)pyrimidin-4(3H)-one + H2O <=> 5-Amino-6-(5'-phosphoribosylamino)uracil + Ammonia (R03459, EC 3.5.4.26). Catalysed by diaminohydroxyphosphoribosylaminopyrimidine deaminase / 5-amino-6-(5-phosphoribosylamino)uracil reductase: ribG (TC_0103).
(3) 5-Amino-6-(5'-phosphoribosylamino)uracil <=> 5-Amino-6-(5'-phospho-D-ribitylamino)uracil. 5-Amino-6-(5'-phospho-D-ribitylamino)uracil + NADP+ <=> 5-Amino-6-(5'-phosphoribosylamino)uracil + NADPH + H+ (R03458, EC 1.1.1.193). Catalysed by diaminohydroxyphosphoribosylaminopyrimidine deaminase / 5-amino-6-(5-phosphoribosylamino)uracil reductase: ribG.
(4) 5-Amino-6-(5'-phospho-D-ribitylamino)uracil <=> 5-Amino-6-(1-D-ribitylamino)uracil. Reaction R07280. No gene is listed for this step.
(5) New starting compound: D-Ribulose 5-phosphate <=> L-3,4-Dihydroxybutan-2-one 4-phosphate. D-Ribulose 5-phosphate <=> L-3,4-Dihydroxybutan-2-one 4-phosphate + Formate (R07281, EC 4.1.99.12). Catalysed by 3,4-dihydroxy 2-butanone 4-phosphate synthase / GTP cyclohydrolase II: ribA_B.
(6) 5-Amino-6-(1-D-ribitylamino)uracil + L-3,4-Dihydroxybutan-2-one 4-phosphate <=> 6,7-Dimethyl-8-(D-ribityl)lumazine. 5-Amino-6-(1-D-ribitylamino)uracil + L-3,4-Dihydroxybutan-2-one 4-phosphate <=> 6,7-Dimethyl-8-(D-ribityl)lumazine + 2 H2O + Orthophosphate (R04457, EC 2.5.1.78). Catalysed by 6,7-dimethyl-8-ribityllumazine synthase: ribH (TC_0105).
(7) 6,7-Dimethyl-8-(D-ribityl)lumazine <=> Riboflavin. 2 6,7-Dimethyl-8-(D-ribityl)lumazine <=> Riboflavin + 5-Amino-6-(1-D-ribitylamino)uracil (R00066, EC 2.5.1.9). Catalysed by riboflavin synthase: ribE (TC_0685).
(8) Riboflavin <=> FMN. ATP + Riboflavin <=> ADP + FMN (R00549, EC 2.7.1.26). Catalysed by riboflavin kinase / FMN adenylyltransferase: ribF (TC_0368).
(9) FMN <=> FAD. ATP + FMN <=> Diphosphate + FAD (R00161, EC 2.7.7.2). Catalysed by riboflavin kinase / FMN adenylyltransferase: ribF.

KDO2-lipid A biosynthesis, Raetz pathway, LpxL-LpxM type (module M00060, partly present):
(1) UDP-N-acetyl-alpha-D-glucosamine <=> UDP-3-O-(3-hydroxytetradecanoyl)-N-acetylglucosamine. (3R)-3-Hydroxytetradecanoyl-[acyl-carrier protein] + UDP-N-acetyl-alpha-D-glucosamine <=> Acyl-carrier protein + UDP-3-O-(3-hydroxytetradecanoyl)-N-acetylglucosamine (R04567, EC 2.3.1.129). Catalysed by UDP-N-acetylglucosamine acyltransferase: lpxA (TC_0818).
(2) UDP-3-O-(3-hydroxytetradecanoyl)-N-acetylglucosamine <=> UDP-3-O-(3-hydroxytetradecanoyl)-D-glucosamine. UDP-3-O-(3-hydroxytetradecanoyl)-N-acetylglucosamine + H2O <=> UDP-3-O-(3-hydroxytetradecanoyl)-D-glucosamine + Acetate (R04587, EC 3.5.1.108). Catalysed by UDP-3-O-[3-hydroxymyristoyl] N-acetylglucosamine deacetylase: lpxC (TC_0820).
(3) UDP-3-O-(3-hydroxytetradecanoyl)-D-glucosamine <=> UDP-2,3-bis(3-hydroxytetradecanoyl)glucosamine. UDP-3-O-(3-hydroxytetradecanoyl)-D-glucosamine + (3R)-3-Hydroxytetradecanoyl-[acyl-carrier protein] <=> UDP-2,3-bis(3-hydroxytetradecanoyl)glucosamine + Acyl-carrier protein (R04550, EC 2.3.1.191). Catalysed by UDP-3-O-[3-hydroxymyristoyl] glucosamine N-acyltransferase: lpxD (TC_0514).
(4) UDP-2,3-bis(3-hydroxytetradecanoyl)glucosamine <=> Lipid X. Reaction R04549. No gene is listed for this step.
(5) UDP-2,3-bis(3-hydroxytetradecanoyl)glucosamine + Lipid X <=> Lipid A disaccharide. UDP-2,3-bis(3-hydroxytetradecanoyl)glucosamine + Lipid X <=> UDP + Lipid A disaccharide (R04606, EC 2.4.1.182). Catalysed by lipid-A-disaccharide synthase: TC_0692.
(6) Lipid A disaccharide <=> 2,3,2'3'-Tetrakis(3-hydroxytetradecanoyl)-D-glucosaminyl-1,6-beta-D-glucosamine 1,4'-bisphosphate. ATP + Lipid A disaccharide <=> ADP + 2,3,2'3'-Tetrakis(3-hydroxytetradecanoyl)-D-glucosaminyl-1,6-beta-D-glucosamine 1,4'-bisphosphate (R04657, EC 2.7.1.130). Catalysed by tetraacyldisaccharide 4'-kinase: lpxK (TC_0682).
(7) 2,3,2'3'-Tetrakis(3-hydroxytetradecanoyl)-D-glucosaminyl-1,6-beta-D-glucosamine 1,4'-bisphosphate <=> 3-Deoxy-D-manno-octulosonyl-lipid IV(A). 2,3,2'3'-Tetrakis(3-hydroxytetradecanoyl)-D-glucosaminyl-1,6-beta-D-glucosamine 1,4'-bisphosphate + CMP-3-deoxy-D-manno-octulosonate <=> 3-Deoxy-D-manno-octulosonyl-lipid IV(A) + CMP (R04658, EC 2.4.99.12). Catalysed by 3-deoxy-D-manno-octulosonic-acid transferase: kdtA (TC_0480).
(8) 3-Deoxy-D-manno-octulosonyl-lipid IV(A) <=> KDO2-lipid IVA. 3-Deoxy-D-manno-octulosonyl-lipid IV(A) + CMP-3-deoxy-D-manno-octulosonate <=> KDO2-lipid IVA + CMP (R05074, EC 2.4.99.13). Catalysed by 3-deoxy-D-manno-octulosonic-acid transferase: kdtA.
(9) KDO2-lipid IVA <=> Lauroyl-KDO2-lipid IV(A). Dodecanoyl-[acyl-carrier protein] + KDO2-lipid IVA <=> Lauroyl-KDO2-lipid IV(A) + Acyl-carrier protein (R05146, EC 2.3.1.241). Catalysed by Kdo2-lipid IVA lauroyltransferase/acyltransferase: TC_0278.
(10) Lauroyl-KDO2-lipid IV(A) <=> KDO2-lipid A. Reaction R05075. No gene is listed for this step.

Gluconeogenesis, oxaloacetate => fructose-6P (module M00003, partly present):
(1) Oxaloacetate <=> Phosphoenolpyruvate. GTP + Oxaloacetate <=> GDP + Phosphoenolpyruvate + CO2 (R00431, EC 4.1.1.32). Catalysed by phosphoenolpyruvate carboxykinase (GTP): pckA (TC_0083). Alternatively: ITP + Oxaloacetate <=> IDP + Phosphoenolpyruvate + CO2 (R00726, EC 4.1.1.32). Catalysed by phosphoenolpyruvate carboxykinase (GTP): pckA.
(2) Phosphoenolpyruvate <=> 2-Phospho-D-glycerate. Reaction R00658 (eno), as in step 5 of module M00002.
(3) 2-Phospho-D-glycerate <=> 3-Phospho-D-glycerate. Reaction R01518 (gpmA), as in step 4 of module M00002.
(4) 3-Phospho-D-glycerate <=> 3-Phospho-D-glyceroyl phosphate. Reaction R01512 (pgk), as in step 3 of module M00002.
(5) 3-Phospho-D-glyceroyl phosphate <=> D-Glyceraldehyde 3-phosphate. Reaction R01061 (gap), as in step 2 of module M00002.
(6) D-Glyceraldehyde 3-phosphate <=> Glycerone phosphate. Reaction R01015 (tpi), as in step 1 of module M00002.
(7) Glycerone phosphate + D-Glyceraldehyde 3-phosphate <=> D-Fructose 1,6-bisphosphate. Reaction R01068 (fbaB), as in step 5 of module M00165.
(8) D-Fructose 1,6-bisphosphate <=> D-Fructose 6-phosphate. Reaction R00762. No gene is listed for this step.

C5 isoprenoid biosynthesis, non-mevalonate pathway (module M00096, partly present):
(1) D-Glyceraldehyde 3-phosphate + Pyruvate <=> 1-Deoxy-D-xylulose 5-phosphate. Pyruvate + D-Glyceraldehyde 3-phosphate <=> 1-Deoxy-D-xylulose 5-phosphate + CO2 (R05636, EC 2.2.1.7). Catalysed by 1-deoxy-D-xylulose-5-phosphate synthase: dxs (TC_0608).
(2) 1-Deoxy-D-xylulose 5-phosphate <=> 2-C-Methyl-D-erythritol 4-phosphate. 2-C-Methyl-D-erythritol 4-phosphate + NADP+ <=> 1-Deoxy-D-xylulose 5-phosphate + NADPH + H+ (R05688, EC 1.1.1.267). Catalysed by 1-deoxy-D-xylulose-5-phosphate reductoisomerase: dxr (TC_0343).
(3) 2-C-Methyl-D-erythritol 4-phosphate <=> 4-(Cytidine 5'-diphospho)-2-C-methyl-D-erythritol. 2-C-Methyl-D-erythritol 4-phosphate + CTP <=> 4-(Cytidine 5'-diphospho)-2-C-methyl-D-erythritol + Diphosphate (R05633, EC 2.7.7.60). Catalysed by 2-C-methyl-D-erythritol 4-phosphate cytidylyltransferase: TC_0747.
(4) 4-(Cytidine 5'-diphospho)-2-C-methyl-D-erythritol <=> 2-Phospho-4-(cytidine 5'-diphospho)-2-C-methyl-D-erythritol. 4-(Cytidine 5'-diphospho)-2-C-methyl-D-erythritol + ATP <=> 2-Phospho-4-(cytidine 5'-diphospho)-2-C-methyl-D-erythritol + ADP (R05634, EC 2.7.1.148). Catalysed by 4-diphosphocytidyl-2-C-methyl-D-erythritol kinase: TC_0187.
(5) 2-Phospho-4-(cytidine 5'-diphospho)-2-C-methyl-D-erythritol <=> 2-C-Methyl-D-erythritol 2,4-cyclodiphosphate. 2-Phospho-4-(cytidine 5'-diphospho)-2-C-methyl-D-erythritol <=> 2-C-Methyl-D-erythritol 2,4-cyclodiphosphate + CMP (R05637, EC 4.6.1.12). Catalysed by 2-C-methyl-D-erythritol 2,4-cyclodiphosphate synthase: TC_0718.
(6) 2-C-Methyl-D-erythritol 2,4-cyclodiphosphate <=> 1-Hydroxy-2-methyl-2-butenyl 4-diphosphate. 2-C-Methyl-D-erythritol 2,4-cyclodiphosphate + 2 Reduced ferredoxin <=> 1-Hydroxy-2-methyl-2-butenyl 4-diphosphate + H2O + 2 Oxidized ferredoxin (R08689, EC 1.17.7.1). Catalysed by (E)-4-hydroxy-3-methylbut-2-enyl-diphosphate synthase: gcpE (TC_0327). Alternatively: 1-Hydroxy-2-methyl-2-butenyl 4-diphosphate + H2O + Oxidized flavodoxin <=> 2-C-Methyl-D-erythritol 2,4-cyclodiphosphate + Reduced flavodoxin (R10859, EC 1.17.7.3). Catalysed by (E)-4-hydroxy-3-methylbut-2-enyl-diphosphate synthase: gcpE.
(7) 1-Hydroxy-2-methyl-2-butenyl 4-diphosphate <=> Isopentenyl diphosphate. 1-Hydroxy-2-methyl-2-butenyl 4-diphosphate + 2 Reduced ferredoxin + 2 H+ <=> Isopentenyl diphosphate + 2 Oxidized ferredoxin + H2O (R05884, EC 1.17.7.4). Catalysed by 4-hydroxy-3-methylbut-2-en-1-yl diphosphate reductase: lytB (TC_0249).
(8) Isopentenyl diphosphate <=> Dimethylallyl diphosphate. Reaction R01123. No gene is listed for this step.

Pimeloyl-ACP biosynthesis, BioC-BioH pathway, malonyl-ACP => pimeloyl-ACP (module M00572, partly present):
(1) Malonyl-[acyl-carrier protein] <=> Malonyl-[acp] methyl ester. Reaction R09543. No gene is listed for this step.
(2) Malonyl-[acp] methyl ester <=> 3-Ketoglutaryl-[acp] methyl ester. Malonyl-[acp] methyl ester + Malonyl-[acyl-carrier protein] <=> 3-Ketoglutaryl-[acp] methyl ester + CO2 + Acyl-carrier protein (R10115, EC 2.3.1.179). Catalysed by 3-oxoacyl-[acyl-carrier-protein] synthase II: fabF.
(3) 3-Ketoglutaryl-[acp] methyl ester <=> 3-Hydroxyglutaryl-[acp] methyl ester. 3-Ketoglutaryl-[acp] methyl ester + NADPH + H+ <=> 3-Hydroxyglutaryl-[acp] methyl ester + NADP+ (R10116, EC 1.1.1.100). Catalysed by 3-oxoacyl-[acyl-carrier protein] reductase: fabG.
(4) 3-Hydroxyglutaryl-[acp] methyl ester <=> Enoylglutaryl-[acp] methyl ester. 3-Hydroxyglutaryl-[acp] methyl ester <=> Enoylglutaryl-[acp] methyl ester + H2O (R10117, EC 4.2.1.59). Catalysed by 3-hydroxyacyl-[acyl-carrier-protein] dehydratase: fabZ.
(5) Enoylglutaryl-[acp] methyl ester <=> Glutaryl-[acp] methyl ester. Enoylglutaryl-[acp] methyl ester + NADPH + H+ <=> Glutaryl-[acp] methyl ester + NADP+ (R10118, EC 1.3.1.10). Catalysed by enoyl-[acyl-carrier protein] reductase I: fabI.
(6) Glutaryl-[acp] methyl ester <=> 3-Ketopimeloyl-[acp] methyl ester. Glutaryl-[acp] methyl ester + Malonyl-[acyl-carrier protein] <=> 3-Ketopimeloyl-[acp] methyl ester + CO2 + Acyl-carrier protein (R10119, EC 2.3.1.179). Catalysed by 3-oxoacyl-[acyl-carrier-protein] synthase II: fabF.
(7) 3-Ketopimeloyl-[acp] methyl ester <=> 3-Hydroxypimeloyl-[acp] methyl ester. 3-Ketopimeloyl-[acp] methyl ester + NADPH + H+ <=> 3-Hydroxypimeloyl-[acp] methyl ester + NADP+ (R10120, EC 1.1.1.100). Catalysed by 3-oxoacyl-[acyl-carrier protein] reductase: fabG.
(8) 3-Hydroxypimeloyl-[acp] methyl ester <=> Enoylpimeloyl-[acp] methyl ester. 3-Hydroxypimeloyl-[acp] methyl ester <=> Enoylpimeloyl-[acp] methyl ester + H2O (R10121, EC 4.2.1.59). Catalysed by 3-hydroxyacyl-[acyl-carrier-protein] dehydratase: fabZ.
(9) Enoylpimeloyl-[acp] methyl ester <=> Pimeloyl-[acyl-carrier protein] methyl ester. Enoylpimeloyl-[acp] methyl ester + NADPH + H+ <=> Pimeloyl-[acyl-carrier protein] methyl ester + NADP+ (R10122, EC 1.3.1.10). Catalysed by enoyl-[acyl-carrier protein] reductase I: fabI.
(10) Pimeloyl-[acyl-carrier protein] methyl ester <=> Pimeloyl-[acyl-carrier protein]. Reaction R09725. No gene is listed for this step.

Heme biosynthesis, bacteria, glutamyl-tRNA => coproporphyrin III => heme (module M00926, partly present):
(1) L-Glutamyl-tRNA(Glu) <=> (S)-4-Amino-5-oxopentanoate. Reaction R04109 (TC_0033), as in step 2 of module M00121.
(2) (S)-4-Amino-5-oxopentanoate <=> 5-Aminolevulinate. Reaction R02272 (hemL), as in step 3 of module M00121.
(3) 5-Aminolevulinate <=> Porphobilinogen. Reaction R00036 (hemB), as in step 4 of module M00121.
(4) Porphobilinogen <=> Hydroxymethylbilane. Reaction R00084 (TC_0572), as in step 5 of module M00121.
(5) Hydroxymethylbilane <=> Uroporphyrinogen III. Reaction R03165 (TC_0717), as in step 6 of module M00121.
(6) Uroporphyrinogen III <=> Coproporphyrinogen III. Reaction R03197 (hemE), as in step 7 of module M00121.
(7) Coproporphyrinogen III <=> Coproporphyrin III. Coproporphyrinogen III + 3 Oxygen <=> Coproporphyrin III + 3 Hydrogen peroxide (R04178, EC 1.3.3.15). Catalysed by protoporphyrinogen/coproporphyrinogen III oxidase: hemY.
(8) Coproporphyrin III <=> Fe-coproporphyrin III. Fe-coproporphyrin III + 2 H+ <=> Coproporphyrin III + Fe2+ (R11329, EC 4.99.1.9). Catalysed by protoporphyrin/coproporphyrin ferrochelatase: hemH.
(9) Fe-coproporphyrin III <=> Heme. Reaction R11522. No gene is listed for this step.

Lysine biosynthesis, DAP aminotransferase pathway, aspartate => lysine (module M00527, partly present):
(1) L-Aspartate <=> 4-Phospho-L-aspartate. ATP + L-Aspartate <=> ADP + 4-Phospho-L-aspartate (R00480, EC 2.7.2.4). Catalysed by aspartate kinase: lysC (TC_0641).
(2) 4-Phospho-L-aspartate <=> L-Aspartate 4-semialdehyde. L-Aspartate 4-semialdehyde + Orthophosphate + NADP+ <=> 4-Phospho-L-aspartate + NADPH + H+ (R02291, EC 1.2.1.11). Catalysed by aspartate-semialdehyde dehydrogenase: asd (TC_0642).
(3) L-Aspartate 4-semialdehyde <=> (2S,4S)-4-Hydroxy-2,3,4,5-tetrahydrodipicolinate. L-Aspartate 4-semialdehyde + Pyruvate <=> (2S,4S)-4-Hydroxy-2,3,4,5-tetrahydrodipicolinate + H2O (R10147, EC 4.3.3.7). Catalysed by 4-hydroxy-tetrahydrodipicolinate synthase: dapA (TC_0640).
(4) (2S,4S)-4-Hydroxy-2,3,4,5-tetrahydrodipicolinate <=> 2,3,4,5-Tetrahydrodipicolinate. 2,3,4,5-Tetrahydrodipicolinate + NAD+ + H2O <=> (2S,4S)-4-Hydroxy-2,3,4,5-tetrahydrodipicolinate + NADH + H+ (R04198, EC 1.17.1.8). Catalysed by 4-hydroxy-tetrahydrodipicolinate reductase: dapB (TC_0643). Alternatively: 2,3,4,5-Tetrahydrodipicolinate + NADP+ + H2O <=> (2S,4S)-4-Hydroxy-2,3,4,5-tetrahydrodipicolinate + NADPH + H+ (R04199, EC 1.17.1.8). Catalysed by 4-hydroxy-tetrahydrodipicolinate reductase: dapB.
(5) 2,3,4,5-Tetrahydrodipicolinate <=> LL-2,6-Diaminoheptanedioate. LL-2,6-Diaminoheptanedioate + 2-Oxoglutarate <=> 2,3,4,5-Tetrahydrodipicolinate + L-Glutamate + H2O (R07613, EC 2.6.1.83). Catalysed by LL-diaminopimelate aminotransferase: TC_0669.
(6) LL-2,6-Diaminoheptanedioate <=> meso-2,6-Diaminoheptanedioate (R02735, EC 5.1.1.7). Catalysed by diaminopimelate epimerase: dapF (TC_0714).
(7) meso-2,6-Diaminoheptanedioate <=> L-Lysine. Reaction R00451. No gene is listed for this step.

Pyrimidine deoxyribonucleotide biosynthesis, UDP => dTTP (module M00938, partly present):
(1) UDP <=> dUDP. Reaction R02018 (nrdA, nrdB), as in step 7 of module M00053.
(2) dUDP <=> dUTP. Reaction R02331 (ndk), as in step 8 of module M00053.
(3) dUTP <=> dUMP. dUTP + H2O <=> dUMP + Diphosphate (R02100, EC 3.6.1.23). Catalysed by dUTP diphosphatase: dut (TC_0565).
(4) dUMP <=> dTMP. Reaction R02101 or R06613. No gene is listed for this step.
(5) dTMP <=> dTDP. ATP + dTMP <=> ADP + dTDP (R02094, EC 2.7.4.9). Catalysed by dTMP kinase: tmk (TC_0460).
(6) dTDP <=> dTTP. ATP + dTDP <=> ADP + dTTP (R02093, EC 2.7.4.6). Catalysed by nucleoside-diphosphate kinase: ndk.

Adenine ribonucleotide degradation, AMP => Urate (module M00958, partly present):
(1) AMP <=> IMP. Reaction R00181. No gene is listed for this step.
(2) IMP <=> Inosine. IMP + H2O <=> Inosine + Orthophosphate (R01126, EC 3.1.3.5). Catalysed by 5'/3'-nucleotidase: surE (TC_0491).
(3) From the substrate of step 1: AMP <=> Adenosine. AMP + H2O <=> Adenosine + Orthophosphate (R00183, EC 3.1.3.5). Catalysed by 5'/3'-nucleotidase: surE.
(4) Adenosine <=> Inosine. Adenosine + H2O <=> Inosine + Ammonia (R01560, EC 3.5.4.4). Catalysed by purine-nucleoside/S-methyl-5'-thioadenosine phosphorylase / adenosine deaminase: TC_0326.
(5) Inosine <=> Hypoxanthine. Inosine + Orthophosphate <=> Hypoxanthine + alpha-D-Ribose 1-phosphate (R01863, EC 2.4.2.1). Catalysed by purine-nucleoside/S-methyl-5'-thioadenosine phosphorylase / adenosine deaminase: TC_0326.
(6) Hypoxanthine <=> Xanthine. Reaction R01768 or R01769. No gene is listed for this step.
(7) Xanthine <=> Urate. Reaction R02103 or R02107. No gene is listed for this step.

C10-C20 isoprenoid biosynthesis, bacteria (module M00364, partly present):
(1) Dimethylallyl diphosphate + Isopentenyl diphosphate <=> Geranyl diphosphate. Dimethylallyl diphosphate + Isopentenyl diphosphate <=> Diphosphate + Geranyl diphosphate (R01658, EC 2.5.1.1). Catalysed by geranylgeranyl diphosphate synthase, type II: TC_0917.
(2) Geranyl diphosphate + Isopentenyl diphosphate <=> trans,trans-Farnesyl diphosphate. Geranyl diphosphate + Isopentenyl diphosphate <=> Diphosphate + trans,trans-Farnesyl diphosphate (R02003, EC 2.5.1.10). Catalysed by geranylgeranyl diphosphate synthase, type II: TC_0917.
(3) trans,trans-Farnesyl diphosphate + Isopentenyl diphosphate <=> Geranylgeranyl diphosphate. trans,trans-Farnesyl diphosphate + Isopentenyl diphosphate <=> Diphosphate + Geranylgeranyl diphosphate (R02061, EC 2.5.1.29). Catalysed by geranylgeranyl diphosphate synthase, type II: TC_0917.

CMP-KDO biosynthesis, ribulose-5P => CMP-KDO (module M00063, partly present):
(1) D-Ribulose 5-phosphate <=> D-Arabinose 5-phosphate. D-Arabinose 5-phosphate <=> D-Ribulose 5-phosphate (R01530, EC 5.3.1.13). Catalysed by arabinose-5-phosphate isomerase: TC_0679.
(2) D-Arabinose 5-phosphate <=> 3-Deoxy-D-manno-octulosonate 8-phosphate. 3-Deoxy-D-manno-octulosonate 8-phosphate + Orthophosphate <=> Phosphoenolpyruvate + D-Arabinose 5-phosphate + H2O (R03254, EC 2.5.1.55). Catalysed by 2-dehydro-3-deoxyphosphooctonate aldolase (KDO 8-P synthase): kdsA (TC_0025).
(3) 3-Deoxy-D-manno-octulosonate 8-phosphate <=> 3-Deoxy-D-manno-octulosonate. Reaction R03350. No gene is listed for this step.
(4) 3-Deoxy-D-manno-octulosonate <=> CMP-3-deoxy-D-manno-octulosonate. CTP + 3-Deoxy-D-manno-octulosonate <=> Diphosphate + CMP-3-deoxy-D-manno-octulosonate (R03351, EC 2.7.7.38). Catalysed by 3-deoxy-manno-octulosonate cytidylyltransferase (CMP-KDO synthetase): kdsB (TC_0454).

C1-unit interconversion, prokaryotes (module M00140, partly present):
(1) Tetrahydrofolate <=> 5,10-Methylenetetrahydrofolate. 5,10-Methylenetetrahydrofolate + Glycine + H2O <=> Tetrahydrofolate + L-Serine (R00945, EC 2.1.2.1). Catalysed by glycine hydroxymethyltransferase: glyA (TC_0716).
(2) 5,10-Methylenetetrahydrofolate <=> 5,10-Methenyltetrahydrofolate. 5,10-Methylenetetrahydrofolate + NADP+ <=> 5,10-Methenyltetrahydrofolate + NADPH (R01220, EC 1.5.1.5). Catalysed by methylenetetrahydrofolate dehydrogenase (NADP+) / methenyltetrahydrofolate cyclohydrolase: folD (TC_0350).
(3) 5,10-Methenyltetrahydrofolate <=> 10-Formyltetrahydrofolate. 5,10-Methenyltetrahydrofolate + H2O <=> 10-Formyltetrahydrofolate + H+ (R01655, EC 3.5.4.9). Catalysed by methylenetetrahydrofolate dehydrogenase (NADP+) / methenyltetrahydrofolate cyclohydrolase: folD.
(4) 10-Formyltetrahydrofolate <=> Tetrahydrofolate. Reaction R00943. No gene is listed for this step.

Adenine ribonucleotide biosynthesis, IMP => ADP,ATP (module M00049, partly present):
(1) IMP <=> N6-(1,2-Dicarboxyethyl)-AMP. Reaction R01135. No gene is listed for this step.
(2) N6-(1,2-Dicarboxyethyl)-AMP <=> AMP. Reaction R01083. No gene is listed for this step.
(3) AMP <=> ADP. ATP + AMP <=> 2 ADP (R00127, EC 2.7.4.3). Catalysed by adenylate kinase: adk (TC_0404).
(4) ADP <=> ATP. ATP + NDP <=> ADP + Nucleoside triphosphate (R00331, EC 2.7.4.6). Catalysed by nucleoside-diphosphate kinase: ndk.

Triacylglycerol biosynthesis (module M00089, partly present):
(1) sn-Glycerol 3-phosphate <=> 1-Acyl-sn-glycerol 3-phosphate. sn-Glycerol 3-phosphate + Acyl-CoA <=> 1-Acyl-sn-glycerol 3-phosphate + CoA (R00851, EC 2.3.1.15). Catalysed by glycerol-3-phosphate O-acyltransferase: TC_0192.
(2) 1-Acyl-sn-glycerol 3-phosphate <=> Phosphatidate. Phosphatidate + CoA <=> 1-Acyl-sn-glycerol 3-phosphate + Acyl-CoA (R02241, EC 2.3.1.51). Catalysed by 1-acyl-sn-glycerol-3-phosphate acyltransferase: TC_0156, TC_0738.
(3) Phosphatidate <=> 1,2-Diacyl-sn-glycerol. Reaction R02239. No gene is listed for this step.
(4) 1,2-Diacyl-sn-glycerol <=> Triacylglycerol. Reaction R02251. No gene is listed for this step.

Lipoic acid biosynthesis, plants and bacteria, octanoyl-ACP => dihydrolipoyl-E2/H (module M00881, partly present):
(1) Octanoyl-[acp] <=> [Lipoyl-carrier protein E2]-N6-octanoyl-L-lysine. Reaction R12427. No gene is listed for this step.
(2) [Lipoyl-carrier protein E2]-N6-octanoyl-L-lysine <=> Enzyme N6-(dihydrolipoyl)lysine. [Lipoyl-carrier protein E2]-N6-octanoyl-L-lysine + [Fe-S] cluster scaffold protein carrying a [4Fe-4S]2+ cluster + 2 S-Adenosyl-L-methionine + 2 Reduced [2Fe-2S] ferredoxin + 8 H+ <=> Enzyme N6-(dihydrolipoyl)lysine + [Fe-S] cluster scaffold protein + 2 Hydrogen sulfide + 4 Fe2+ + 2 L-Methionine + 2 5'-Deoxyadenosine + 2 Oxidized [2Fe-2S] ferredoxin (R12423, EC 2.8.1.8). Catalysed by lipoyl synthase: lipA (TC_0847).
(3) From the substrate of step 1: Octanoyl-[acp] <=> [Glycine cleavage system H]-N6-octanoyl-L-lysine. Reaction R12428. No gene is listed for this step.
(4) [Glycine cleavage system H]-N6-octanoyl-L-lysine <=> Dihydrolipoylprotein. [Glycine cleavage system H]-N6-octanoyl-L-lysine + [Fe-S] cluster scaffold protein carrying a [4Fe-4S]2+ cluster + 2 S-Adenosyl-L-methionine + 2 Reduced [2Fe-2S] ferredoxin + 8 H+ <=> Dihydrolipoylprotein + [Fe-S] cluster scaffold protein + 2 Hydrogen sulfide + 4 Fe2+ + 2 L-Methionine + 2 5'-Deoxyadenosine + 2 Oxidized [2Fe-2S] ferredoxin (R12424, EC 2.8.1.8). Catalysed by lipoyl synthase: lipA.

Guanine ribonucleotide degradation, GMP => Urate (module M00959, partly present):
(1) GMP <=> Guanosine. GMP + H2O <=> Guanosine + Orthophosphate (R01227, EC 3.1.3.5). Catalysed by 5'/3'-nucleotidase: surE.
(2) Guanosine <=> Guanine. Guanosine + Orthophosphate <=> Guanine + alpha-D-Ribose 1-phosphate (R02147, EC 2.4.2.1). Catalysed by purine-nucleoside/S-methyl-5'-thioadenosine phosphorylase / adenosine deaminase: TC_0326.
(3) Guanine <=> Xanthine. Reaction R01676. No gene is listed for this step.
(4) Xanthine <=> Urate. Reaction R02103 or R02107. No gene is listed for this step.

Further reactions:
5'-Methylthioadenosine <=> S-Methyl-5-thio-D-ribose 1-phosphate. 5'-Methylthioadenosine + Orthophosphate <=> Adenine + S-Methyl-5-thio-D-ribose 1-phosphate (R01402, EC 2.4.2.28). Catalysed by purine-nucleoside/S-methyl-5'-thioadenosine phosphorylase / adenosine deaminase: TC_0326.
trans-Anhydromevalonate 5-phosphate <=> Isopentenyl phosphate. trans-Anhydromevalonate 5-phosphate <=> Isopentenyl phosphate + CO2 (R12895, EC 4.1.1.126). Catalysed by flavin prenyltransferase: ubiX (TC0493), ubiX (TC_0493).
D-Fructose 6-phosphate <=> D-Fructose 1,6-bisphosphate. ATP + D-Fructose 6-phosphate <=> ADP + D-Fructose 1,6-bisphosphate (R00756, EC 2.7.1.11). Catalysed by 6-phosphofructokinase 1: pfkA-1 (TC_0477).
Glycine <=> Ammonia. Glycine + Tetrahydrofolate + NAD+ <=> 5,10-Methylenetetrahydrofolate + Ammonia + CO2 + NADH + H+ (R01221, EC 1.4.1.27). Catalysed by dihydrolipoyl dehydrogenase: TC_0846; glycine cleavage system H protein: gcvH (TC_0554).
Demethylmenaquinol <=> Menaquinol. Demethylmenaquinol + S-Adenosyl-L-methionine <=> Menaquinol + S-Adenosyl-L-homocysteine (R09736, EC 2.1.1.163). Catalysed by demethylmenaquinone methyltransferase / 2-methoxy-6-polyprenyl-1,4-benzoquinol methylase: ubiE (TC0712), ubiE (TC_0712).
4-Hydroxybenzoate + all-trans-Polyprenyl diphosphate <=> 4-Hydroxy-3-polyprenylbenzoate. all-trans-Polyprenyl diphosphate + 4-Hydroxybenzoate <=> 4-Hydroxy-3-polyprenylbenzoate + Diphosphate (R05000, EC 2.5.1.39). Catalysed by 4-hydroxybenzoate polyprenyltransferase: ubiA (TC0492), ubiA (TC_0492).
4-Hydroxy-3-polyprenylbenzoate <=> 2-Polyprenylphenol. 2-Polyprenylphenol + CO2 <=> 4-Hydroxy-3-polyprenylbenzoate (R04985, EC 4.1.1.98). Catalysed by flavin prenyltransferase: ubiX.
2-Methoxy-6-all-trans-polyprenyl-1,4-benzoquinol <=> 5-Methoxy-2-methyl-3-(all-trans-polyprenyl)benzene-1,4-diol. S-Adenosyl-L-methionine + 2-Methoxy-6-all-trans-polyprenyl-1,4-benzoquinol <=> S-Adenosyl-L-homocysteine + 5-Methoxy-2-methyl-3-(all-trans-polyprenyl)benzene-1,4-diol (R09737, EC 2.1.1.201). Catalysed by demethylmenaquinone methyltransferase / 2-methoxy-6-polyprenyl-1,4-benzoquinol methylase: ubiE.
4-Methyl-2-oxopentanoate + Thiamin diphosphate <=> 3-Methyl-1-hydroxybutyl-ThPP + CO2 (R07601, EC 1.2.4.4). Catalysed by 2-oxoisovalerate dehydrogenase E1 component: TC_0618.
3-Methyl-1-hydroxybutyl-ThPP + Enzyme N6-(lipoyl)lysine <=> [Dihydrolipoyllysine-residue (2-methylpropanoyl)transferase] S-(3-methylbutanoyl)dihydrolipoyllysine + Thiamin diphosphate (R07602, EC 1.2.4.4). Catalysed by 2-oxoisovalerate dehydrogenase E1 component: TC_0618.
D-Mannose 6-phosphate <=> D-Mannose 1-phosphate (R01818, EC 5.4.2.8). Catalysed by phosphomannomutase: TC_0568.
Oxaloacetate <=> L-Aspartate. L-Aspartate + 2-Oxoglutarate <=> Oxaloacetate + L-Glutamate (R00355, EC 2.6.1.1). Catalysed by aspartate aminotransferase: TC_0005.
Anthraniloyl-CoA <=> 2-Methylquinolin-4-ol. Anthraniloyl-CoA + 2 Malonyl-CoA <=> 2-Methylquinolin-4-ol + 3 CO2 + 3 CoA (R12049, EC 2.3.1.-). Catalysed by acyl carrier protein: acpP (TC_0507).
Pimeloyl-[acyl-carrier protein] <=> 8-Amino-7-oxononanoate. Pimeloyl-[acyl-carrier protein] + L-Alanine <=> 8-Amino-7-oxononanoate + Acyl-carrier protein + CO2 (R10124, EC 2.3.1.47). Catalysed by 8-amino-7-oxononanoate synthase: TC_0158.
Pimeloyl-CoA <=> 8-Amino-7-oxononanoate. Pimeloyl-CoA + L-Alanine <=> 8-Amino-7-oxononanoate + CoA + CO2 (R03210, EC 2.3.1.47). Catalysed by 8-amino-7-oxononanoate synthase: TC_0158.
Starch <=> Maltodextrin. Starch + n H2O <=> (n+1) Maltodextrin (R11261, EC 3.2.1.68). Catalysed by isoamylase: TC_0312.
3-[(1-Carboxyvinyl)oxy]benzoate <=> 6-Amino-6-deoxyfutalosine. S-Adenosyl-L-methionine + 3-[(1-Carboxyvinyl)oxy]benzoate + H2O <=> 6-Amino-6-deoxyfutalosine + L-Methionine + HCO3- (R10667, EC 2.5.1.120). Catalysed by aminodeoxyfutalosine synthase: TC_0710.
Dehypoxanthine futalosine <=> Cyclic dehypoxanthine futalosine. Dehypoxanthine futalosine + S-Adenosyl-L-methionine <=> Cyclic dehypoxanthine futalosine + 5'-Deoxyadenosine + L-Methionine (R08588, EC 1.21.98.1). Catalysed by cyclic dehypoxanthinyl futalosine synthase: TC_0148.
(2R)-3-Sulfolactate <=> 3-Sulfopyruvate. (2R)-3-Sulfolactate + NAD+ <=> 3-Sulfopyruvate + NADH + H+ (R07136, EC 1.1.1.37). Catalysed by malate dehydrogenase: mdh.
L-Tyrosine <=> 3-(4-Hydroxyphenyl)pyruvate. L-Tyrosine + 2-Oxoglutarate <=> 3-(4-Hydroxyphenyl)pyruvate + L-Glutamate (R00734, EC 2.6.1.1). Catalysed by aspartate aminotransferase: TC_0005.
